Glycerophospholipid metabolism in Pasteurella multocida
Subsystem of 747.973 (emmamglass/PATHGENN), a genome-scale metabolic model of Pasteurella multocida. It holds 18 reactions and 18 genes.
The model file names no subsystems; reactions are grouped by the subsystem or pathway that their identifiers have in BiGG, VMH, KEGG or MetaCyc, so a group may be only a fragment of its pathway.
Gene identifiers with a prefix, such as lwl:FHG68_12300, appear to be sequence matches in KEGG and can belong to other species.

1. Phsophatidyl-L-serine carboxy-lyase, EC 4.1.1.65
   ps_BS + H+ ⇌ Phosphatidylethanolamine + CO2  (cytosol)
   Genes: lwl:FHG68_12300 or lmay:DPV73_12325 or pdag:4362423_00057

2. S-Adenosyl-L-methionine:phosphatidylethanolamine N-methyltransferase, EC 2.1.1.17
   S-Adenosyl-L-methionine + Phosphatidylethanolamine ⇌ Phosphatidyl-N-methylethanolamine + S-Adenosyl-homocysteine + H+  (cytosol)
   Genes: mox:DAMO_1446

3. S-Adenosyl-L-Methionine:Phosphatidyl-N-Dimethylethanolamine N-Methyltransferase, EC 2.1.1.71
   Phosphatidyl-N-dimethylethanolamine + S-Adenosyl-L-methionine ⇌ Lecithin + S-Adenosyl-homocysteine + H+  (cytosol)
   Genes: mox:DAMO_1446

4. Phosphatidyl-N-Methylethanolamine N-Methyltransferase, EC 2.1.1.71
   S-Adenosyl-L-methionine + Phosphatidyl-N-methylethanolamine ⇌ S-Adenosyl-homocysteine + H+ + Phosphatidyl-N-dimethylethanolamine  (cytosol)
   Genes: mox:DAMO_1446

5. Phosphatidylcholine 2-acylhydrolase, EC 3.1.1.4
   H2O + Lecithin ⇌ 2-Lysolecithin + Fatty acid + H+  (cytosol)
   Genes: pdag:4362423_01446

6. Phosphatidylcholine 1-acylhydrolase, EC 3.1.1.32
   H2O + Lecithin ⇌ 3-Lysolecithin + H+ + Fatty acid  (cytosol)
   Genes: pdag:4362423_01446

7. Phosphatidylethanolamine 2-acylhydrolase, EC 3.1.1.4
   H2O + Phosphatidylethanolamine ⇌ L-2-Lysophosphatidylethanolamine + Carboxylic acid + H+  (cytosol)
   Genes: pdag:4362423_01446

8. Phosphatidylserine 1-acylhydrolase, EC 3.1.1.32
   H2O + ps_BS ⇌ 2-Acyl-sn-glycero-3-phosphoserine + Carboxylic acid + H+  (cytosol)
   Genes: pdag:4362423_01446

9. Phosphatidylethanolamine 1-acylhydrolase, EC 3.1.1.32
   H2O + Phosphatidylethanolamine ⇌ L-1-Lysophosphatidylethanolamine + Carboxylic acid + H+  (cytosol)
   Genes: pdag:4362423_01446

10. Glycerophosphodiester phosphodiesterase (Glycerophosphoethanolamine), EC 3.1.4.2, 3.1.4.46
   Glycerophosphoethanolamine + H2O → Aminoethanol + H+ + Glycerol-3-phosphate  (cytosol)
   Genes: pdag:4362423_01787

11. CDPdiacylglycerol:sn-glycerol-3-phosphate 3-phosphatidyltransferase, EC 2.7.8.5
   Glycerol-3-phosphate + CDP-diacylglycerol ⇌ CMP + H+ + Phosphatidylglycerophosphate  (cytosol)
   Genes: pdag:4362423_01050 or pdag:4362423_01388

12. Phosphatidylglycerophosphate phosphohydrolase, EC 3.1.3.27
   Phosphatidylglycerophosphate + H2O ⇌ Phosphatidylglycerol + Phosphate  (cytosol)
   Genes: pdag:4362423_00990 or pdag:4362423_00634

13. cardiolipin synthase, EC 2.7.8.-
   2 Phosphatidylglycerol ⇌ Cardiolipin + Glycerol  (cytosol)
   Genes: xph:XppCFBP6546_13635

14. 1.1.1.8-RXN, EC 1.1.1.94
   NAD + Glycerol-3-phosphate ⇌ NADH + H+ + Glycerone-phosphate  (cytosol)
   Genes: pdag:4362423_01745

15. Glycerol-3-Phosphate Dehydrogenase (Nad(P)+)-(Nadp), EC 1.1.1.94
   NADP + Glycerol-3-phosphate ⇌ NADPH + H+ + Glycerone-phosphate  (cytosol)
   Genes: pdag:4362423_01745

16. RXN-6841, EC 1.1.5.3, 1.1.99.5
   FAD + Glycerol-3-phosphate ⇌ Glycerone-phosphate + FADH2  (cytosol)
   Genes: pdag:4362423_01790 or pdag:4362423_01791 or pdag:4362423_01792

17. Sn-Glycero-3-Phosphocholine Glycerophosphohydrolase, EC 3.1.4.2, 3.1.4.46
   Glycerophosphocholine + H2O → Choline + H+ + Glycerol-3-phosphate  (cytosol)
   Genes: pdag:4362423_01787

18. CTP:phosphatidate cytidyltransferase, EC 2.7.7.41
   1,2-diacyl-sn-glycerol 3-phosphate + CTP ⇌ PPi + CDP-diacylglycerol  (cytosol)
   Genes: pdag:4362423_01386 or ppud:DW66_4891 or pdag:4362423_01398

Genes: lwl:FHG68_12300, lmay:DPV73_12325, pdag:4362423_00057, mox:DAMO_1446, pdag:4362423_00990, pdag:4362423_00634, pdag:4362423_01050, pdag:4362423_01388, pdag:4362423_01787, pdag:4362423_01386, ppud:DW66_4891, pdag:4362423_01398, pdag:4362423_01745, pdag:4362423_01446, pdag:4362423_01790, pdag:4362423_01791, pdag:4362423_01792, xph:XppCFBP6546_13635